# Metabolic pathways - Citrobacter werkmanii (part 4 of 9)
KEGG pathway cwe01100
Organism: Citrobacter werkmanii (Prokaryotes > Bacteria > Enterobacteria > Citrobacter)
Genes are placed on KEGG's reference pathway by orthology. The organism may not use every step.

Guanine ribonucleotide biosynthesis, IMP => GDP,GTP (module M00050, complete in this genome):
2) Xanthosine 5'-phosphate <=> GMP. ATP + Xanthosine 5'-phosphate + Ammonia <=> AMP + Diphosphate + GMP (R01230, EC 6.3.5.2). Catalysed by GMP synthase (glutamine-hydrolysing): CO701_05370, CO701_05735. Alternatively: ATP + Xanthosine 5'-phosphate + L-Glutamine + H2O <=> AMP + Diphosphate + GMP + L-Glutamate (R01231, EC 6.3.5.2). Catalysed by GMP synthase (glutamine-hydrolysing): CO701_05370, CO701_05735.
3) GMP <=> GDP. ATP + GMP <=> ADP + GDP (R00332, EC 2.7.4.8). Catalysed by guanylate kinase: CO701_22570.
4) GDP <=> GTP. ATP + GDP <=> ADP + GTP (R00330, EC 2.7.4.6). Catalysed by nucleoside-diphosphate kinase: CO701_05310.

Pyrimidine ribonucleotide biosynthesis, UMP => UDP/UTP,CDP/CTP (module M00052, complete in this genome):
1) UMP <=> UDP. ATP + UMP <=> ADP + UDP (R00158, EC 2.7.4.22). Catalysed by uridylate kinase: CO701_17575.
2) UDP <=> UTP. ATP + UDP <=> ADP + UTP (R00156, EC 2.7.4.6). Catalysed by nucleoside-diphosphate kinase: CO701_05310.
3) UTP <=> CTP. ATP + UTP + Ammonia <=> ADP + Orthophosphate + CTP (R00571, EC 6.3.4.2). Catalysed by CTP synthase: pyrG (CO701_03500). Alternatively: ATP + UTP + L-Glutamine + H2O <=> ADP + Orthophosphate + CTP + L-Glutamate (R00573, EC 6.3.4.2). Catalysed by CTP synthase: pyrG.
4) CTP <=> CDP. ATP + CDP <=> ADP + CTP (R00570, EC 2.7.4.6). Catalysed by nucleoside-diphosphate kinase: CO701_05310.

Glucuronate degradation, glucuronate => pyruvate + glyceraldehyde-3P (module M00061, complete in this genome):
1) D-Glucuronate <=> D-Fructuronate (R01482, EC 5.3.1.12). Catalysed by glucuronate isomerase: CO701_00990.
2) D-Fructuronate <=> D-Mannonate. D-Mannonate + NAD+ <=> D-Fructuronate + NADH + H+ (R02454, EC 1.1.1.57). Catalysed by fructuronate reductase: CO701_10660.
3) D-Mannonate <=> 2-Dehydro-3-deoxy-D-gluconate. D-Mannonate <=> 2-Dehydro-3-deoxy-D-gluconate + H2O (R05606, EC 4.2.1.8). Catalysed by mannonate dehydratase: uxuA (CO701_07010); mannonate dehydratase: CO701_10670.
4) 2-Dehydro-3-deoxy-D-gluconate <=> 2-Dehydro-3-deoxy-6-phospho-D-gluconate. ATP + 2-Dehydro-3-deoxy-D-gluconate <=> ADP + 2-Dehydro-3-deoxy-6-phospho-D-gluconate (R01541, EC 2.7.1.45). Catalysed by 2-dehydro-3-deoxygluconokinase: CO701_23040, CO701_23170.
5) 2-Dehydro-3-deoxy-6-phospho-D-gluconate <=> Pyruvate + D-Glyceraldehyde 3-phosphate. 2-Dehydro-3-deoxy-6-phospho-D-gluconate <=> D-Glyceraldehyde 3-phosphate + Pyruvate (R05605, EC 4.1.2.14). Catalysed by 2-dehydro-3-deoxyphosphogluconate aldolase / (4S)-4-hydroxy-2-oxoglutarate aldolase: CO701_12670; 2-dehydro-3-deoxy-phosphogluconate aldolase: CO701_22400.

ADP-LDmanHep biosynthesis, sedoheptulose-7P => ADP-LDmanHep (module M00064, complete in this genome):
1) Sedoheptulose 7-phosphate <=> D-glycero-beta-D-manno-Heptose 7-phosphate (R05645, EC 5.3.1.28). Catalysed by D-sedoheptulose 7-phosphate isomerase: gmhA (CO701_17330).
2) D-glycero-beta-D-manno-Heptose 7-phosphate <=> D-glycero-beta-D-manno-Heptose 1,7-bisphosphate. ATP + D-glycero-beta-D-manno-Heptose 7-phosphate <=> ADP + D-glycero-beta-D-manno-Heptose 1,7-bisphosphate (R05646, EC 2.7.1.167). Catalysed by D-beta-D-heptose 7-phosphate kinase / D-beta-D-heptose 1-phosphate adenosyltransferase: CO701_01260.
3) D-glycero-beta-D-manno-Heptose 1,7-bisphosphate <=> D-glycero-beta-D-manno-Heptose 1-phosphate. D-glycero-beta-D-manno-Heptose 1,7-bisphosphate + H2O <=> D-glycero-beta-D-manno-Heptose 1-phosphate + Orthophosphate (R05647, EC 3.1.3.82). Catalysed by D-glycero-D-manno-heptose 1,7-bisphosphate phosphatase: CO701_17430.
4) D-glycero-beta-D-manno-Heptose 1-phosphate <=> ADP-D-glycero-beta-D-manno-heptose. ATP + D-glycero-beta-D-manno-Heptose 1-phosphate <=> Diphosphate + ADP-D-glycero-beta-D-manno-heptose (R05644, EC 2.7.7.70). Catalysed by D-beta-D-heptose 7-phosphate kinase / D-beta-D-heptose 1-phosphate adenosyltransferase: CO701_01260.
5) ADP-D-glycero-beta-D-manno-heptose <=> ADP-L-glycero-beta-D-manno-heptose (R05176, EC 5.1.3.20). Catalysed by ADP-L-glycero-D-manno-heptose 6-epimerase: CO701_22705.

NAD biosynthesis, aspartate => quinolinate => NAD (module M00115, complete in this genome):
1) L-Aspartate <=> Iminoaspartate. L-Aspartate + Oxygen <=> Iminoaspartate + Hydrogen peroxide (R00481, EC 1.4.3.16). Catalysed by L-aspartate oxidase: CO701_04970.
2) Iminoaspartate <=> Quinolinate. Quinolinate + 2 H2O + Orthophosphate <=> Iminoaspartate + Glycerone phosphate (R04292, EC 2.5.1.72). Catalysed by quinolinate synthase: CO701_15065.
3) Quinolinate <=> Nicotinate D-ribonucleotide. Nicotinate D-ribonucleotide + Diphosphate + CO2 <=> Quinolinate + 5-Phospho-alpha-D-ribose 1-diphosphate (R03348, EC 2.4.2.19). Catalysed by nicotinate-nucleotide pyrophosphorylase (carboxylating): CO701_17870.
4) Nicotinate D-ribonucleotide <=> Deamino-NAD+. ATP + Nicotinate D-ribonucleotide <=> Diphosphate + Deamino-NAD+ (R03005, EC 2.7.7.1, 2.7.7.18). Catalysed by nicotinate-nucleotide adenylyltransferase: CO701_15580; HTH-type transcriptional regulator, transcriptional repressor of NAD biosynthesis genes: CO701_18470.
5) Deamino-NAD+ <=> NAD+. ATP + Deamino-NAD+ + Ammonia <=> AMP + Diphosphate + NAD+ (R00189, EC 6.3.1.5). Catalysed by NAD+ synthase: nadE (CO701_11730).

Pantothenate biosynthesis, valine/L-aspartate => pantothenate (module M00119, complete in this genome):
1) L-Valine <=> 3-Methyl-2-oxobutanoic acid. Reaction R01214 (CO701_21885), as in step 5 of module M00019.
2) 3-Methyl-2-oxobutanoic acid <=> 2-Dehydropantoate. 5,10-Methylenetetrahydrofolate + 3-Methyl-2-oxobutanoic acid + H2O <=> Tetrahydrofolate + 2-Dehydropantoate (R01226, EC 2.1.2.11). Catalysed by 3-methyl-2-oxobutanoate hydroxymethyltransferase: panB (CO701_17725).
3) 2-Dehydropantoate <=> (R)-Pantoate. (R)-Pantoate + NADP+ <=> 2-Dehydropantoate + NADPH + H+ (R02472, EC 1.1.1.169). Catalysed by 2-dehydropantoate 2-reductase: CO701_16620.
4) New starting compound: L-Aspartate <=> beta-Alanine. L-Aspartate <=> beta-Alanine + CO2 (R00489, EC 4.1.1.11). Catalysed by aspartate 1-decarboxylase: panD (CO701_17735).
5) (R)-Pantoate + beta-Alanine <=> Pantothenate. ATP + (R)-Pantoate + beta-Alanine <=> AMP + Diphosphate + Pantothenate (R02473, EC 6.3.2.1). Catalysed by pantoate--beta-alanine ligase: CO701_17730.

Coenzyme A biosynthesis, pantothenate => CoA (module M00120, complete in this genome):
1) Pantothenate <=> D-4'-Phosphopantothenate. ATP + Pantothenate <=> ADP + D-4'-Phosphopantothenate (R03018, EC 2.7.1.33). Catalysed by type I pantothenate kinase: CO701_20820.
2) D-4'-Phosphopantothenate <=> (R)-4'-Phosphopantothenoyl-L-cysteine. CTP + D-4'-Phosphopantothenate + L-Cysteine <=> CMP + Diphosphate + (R)-4'-Phosphopantothenoyl-L-cysteine (R04231, EC 6.3.2.5). Catalysed by phosphopantothenoylcysteine decarboxylase / phosphopantothenate---cysteine ligase: coaBC (CO701_22630).
3) (R)-4'-Phosphopantothenoyl-L-cysteine <=> Pantetheine 4'-phosphate. (R)-4'-Phosphopantothenoyl-L-cysteine <=> Pantetheine 4'-phosphate + CO2 (R03269, EC 4.1.1.36). Catalysed by phosphopantothenoylcysteine decarboxylase / phosphopantothenate---cysteine ligase: coaBC.
4) Pantetheine 4'-phosphate <=> Dephospho-CoA. ATP + Pantetheine 4'-phosphate <=> Diphosphate + Dephospho-CoA (R03035, EC 2.7.7.3). Catalysed by pantetheine-phosphate adenylyltransferase: CO701_22655.
5) Dephospho-CoA <=> CoA. ATP + Dephospho-CoA <=> ADP + CoA (R00130, EC 2.7.1.24). Catalysed by dephospho-CoA kinase: CO701_17895.

Biotin biosynthesis, pimeloyl-ACP/CoA => biotin (module M00123, complete in this genome):
1) Pimeloyl-[acyl-carrier protein] <=> 8-Amino-7-oxononanoate. Pimeloyl-[acyl-carrier protein] + L-Alanine <=> 8-Amino-7-oxononanoate + Acyl-carrier protein + CO2 (R10124, EC 2.3.1.47). Catalysed by 8-amino-7-oxononanoate synthase: bioF (CO701_14900).
2) New starting compound: Pimeloyl-CoA <=> 8-Amino-7-oxononanoate. Pimeloyl-CoA + L-Alanine <=> 8-Amino-7-oxononanoate + CoA + CO2 (R03210, EC 2.3.1.47). Catalysed by 8-amino-7-oxononanoate synthase: bioF.
3) 8-Amino-7-oxononanoate <=> 7,8-Diaminononanoate. S-Adenosyl-L-methionine + 8-Amino-7-oxononanoate <=> S-Adenosyl-4-methylthio-2-oxobutanoate + 7,8-Diaminononanoate (R03231, EC 2.6.1.62). Catalysed by adenosylmethionine---8-amino-7-oxononanoate aminotransferase: CO701_14910.
4) 7,8-Diaminononanoate <=> Dethiobiotin. ATP + 7,8-Diaminononanoate + CO2 <=> ADP + Orthophosphate + Dethiobiotin (R03182, EC 6.3.3.3). Catalysed by dethiobiotin synthetase: CO701_10720, bioD (CO701_14890).
5) Dethiobiotin <=> Biotin. Dethiobiotin + Sulfur donor + 2 S-Adenosyl-L-methionine + 2 e- + 2 H+ <=> Biotin + 2 L-Methionine + 2 5'-Deoxyadenosine (R01078, EC 2.8.1.6). Catalysed by biotin synthase: CO701_14905.

Ascorbate degradation, ascorbate => D-xylulose-5P (module M00550, complete in this genome):
1) Ascorbate <=> L-Ascorbate 6-phosphate. Protein N(pi)-phospho-L-histidine + Ascorbate <=> Protein histidine + L-Ascorbate 6-phosphate (R07671, EC 2.7.1.194). Catalysed by ascorbate PTS system EIIA or EIIAB component: CO701_19505; ascorbate PTS system EIIB component: CO701_19510; ascorbate PTS system EIIC component: CO701_19515.
2) L-Ascorbate 6-phosphate <=> 3-Dehydro-L-gulonate 6-phosphate. L-Ascorbate 6-phosphate + H2O <=> 3-Dehydro-L-gulonate 6-phosphate (R07677, EC 3.1.1.-). Catalysed by L-ascorbate 6-phosphate lactonase: CO701_19520.
3) 3-Dehydro-L-gulonate 6-phosphate <=> L-Xylulose 5-phosphate. 3-Dehydro-L-gulonate 6-phosphate + H+ <=> L-Xylulose 5-phosphate + CO2 (R07125, EC 4.1.1.85). Catalysed by 3-dehydro-L-gulonate-6-phosphate decarboxylase: ulaD (CO701_19500), sgbH (CO701_22915).
4) L-Xylulose 5-phosphate <=> L-Ribulose 5-phosphate. L-Ribulose 5-phosphate <=> L-Xylulose 5-phosphate (R03244, EC 5.1.3.22). Catalysed by L-ribulose-5-phosphate 3-epimerase: CO701_19495, CO701_22910.
5) L-Ribulose 5-phosphate <=> D-Xylulose 5-phosphate (R05850, EC 5.1.3.4). Catalysed by L-ribulose-5-phosphate 4-epimerase: araD (CO701_18100), araD (CO701_19490), araD (CO701_22905).

Dissimilatory nitrate reduction, nitrate => ammonia (module M00530, complete in this genome):
1) Nitrate <=> Nitrite. Nitrite + Acceptor + H2O <=> Nitrate + Reduced acceptor (R00798, EC 1.7.99.-). Catalysed by nitrate reductase / nitrite oxidoreductase, alpha subunit: CO701_08790, CO701_10245; nitrate reductase / nitrite oxidoreductase, beta subunit: narH (CO701_08795), narH (CO701_10240); assimilatory nitrate reductase catalytic subunit: CO701_08760; nitrate reductase gamma subunit: narI (CO701_08805), narI (CO701_10230); nitrate reductase (cytochrome): CO701_06810; nitrate reductase (cytochrome), electron transfer subunit: napB (CO701_06825). Alternatively: Nitrate + Hydroquinone <=> Nitrite + Quinone + H2O (R09497, EC 1.7.5.1). Catalysed by nitrate reductase / nitrite oxidoreductase, alpha subunit: CO701_08790, CO701_10245; nitrate reductase / nitrite oxidoreductase, beta subunit: narH; nitrate reductase gamma subunit: narI. Alternatively: 2 Ferrocytochrome + Nitrate <=> 2 Ferricytochrome + Nitrite + H2O (R03071, EC 1.9.6.1). Catalysed by nitrate reductase (cytochrome): CO701_06810.
2) Nitrite <=> Ammonia. Ammonia + 3 NAD+ + 2 H2O <=> Nitrite + 3 NADH + 3 H+ (R00787, EC 1.7.1.15, 1.7.1.4). Catalysed by nitrite reductase [NAD(P)H]: nirD (CO701_08755); nitrite reductase (NADH) large subunit: CO701_23875; nitrite reductase (NADH) small subunit: nirD (CO701_23870). Alternatively: Ammonia + 2 H2O + 6 Ferricytochrome c <=> Nitrite + 6 Ferrocytochrome c + 6 H+ (R05712, EC 1.7.2.2). Catalysed by nitrite reductase (cytochrome c-552): nrfA (CO701_20235).

Galacturonate degradation, bacteria, galacturonate => pyruvate + glyceraldehyde-3P (module M00631, complete in this genome):
1) D-Galacturonate <=> D-Tagaturonate (R01983, EC 5.3.1.12). Catalysed by glucuronate isomerase: CO701_00990.
2) D-Tagaturonate <=> D-Altronate. D-Altronate + NAD+ <=> D-Tagaturonate + NADH + H+ (R02555, EC 1.1.1.58). Catalysed by tagaturonate reductase: CO701_10565.
3) D-Altronate <=> 2-Dehydro-3-deoxy-D-gluconate. D-Altronate <=> 2-Dehydro-3-deoxy-D-gluconate + H2O (R01540, EC 4.2.1.7). Catalysed by altronate hydrolase: CO701_00995.
4) 2-Dehydro-3-deoxy-D-gluconate <=> 2-Dehydro-3-deoxy-6-phospho-D-gluconate. Reaction R01541 (CO701_23040, CO701_23170), as in step 4 of module M00061.
5) 2-Dehydro-3-deoxy-6-phospho-D-gluconate <=> Pyruvate + D-Glyceraldehyde 3-phosphate. Reaction R05605 (CO701_12670, CO701_22400), as in step 5 of module M00061.

Arginine succinyltransferase pathway, arginine => glutamate (module M00879, complete in this genome):
1) L-Arginine <=> N2-Succinyl-L-arginine. Succinyl-CoA + L-Arginine <=> CoA + N2-Succinyl-L-arginine (R00832, EC 2.3.1.109). Catalysed by arginine N-succinyltransferase: CO701_11760.
2) N2-Succinyl-L-arginine <=> N2-Succinyl-L-ornithine. N2-Succinyl-L-arginine + 2 H2O <=> N2-Succinyl-L-ornithine + CO2 + 2 Ammonia (R04189, EC 3.5.3.23). Catalysed by succinylarginine dihydrolase: astB (CO701_11750).
3) N2-Succinyl-L-ornithine <=> N-Succinyl-L-glutamate 5-semialdehyde. N2-Succinyl-L-ornithine + 2-Oxoglutarate <=> N-Succinyl-L-glutamate 5-semialdehyde + L-Glutamate (R04217, EC 2.6.1.81). Catalysed by succinylornithine aminotransferase: CO701_11765.
4) N-Succinyl-L-glutamate 5-semialdehyde <=> N-Succinyl-L-glutamate. N-Succinyl-L-glutamate 5-semialdehyde + NAD+ + H2O <=> N-Succinyl-L-glutamate + NADH + H+ (R05049, EC 1.2.1.71). Catalysed by succinylglutamic semialdehyde dehydrogenase: astD (CO701_11755).
5) N-Succinyl-L-glutamate <=> L-Glutamate. N-Succinyl-L-glutamate + H2O <=> L-Glutamate + Succinate (R00411, EC 3.5.1.96). Catalysed by succinylglutamate desuccinylase: astE (CO701_11745).

Molybdenum cofactor biosynthesis, GTP => molybdenum cofactor (module M00880, complete in this genome):
1) GTP <=> (8S)-3',8-Cyclo-7,8-dihydroguanosine 5'-triphosphate. GTP + S-Adenosyl-L-methionine + Reduced acceptor <=> (8S)-3',8-Cyclo-7,8-dihydroguanosine 5'-triphosphate + 5'-Deoxyadenosine + L-Methionine + Acceptor (R09394, EC 4.1.99.22). Catalysed by GTP 3',8-cyclase: CO701_14870.
2) (8S)-3',8-Cyclo-7,8-dihydroguanosine 5'-triphosphate <=> Precursor Z. (8S)-3',8-Cyclo-7,8-dihydroguanosine 5'-triphosphate + H2O <=> Precursor Z + Diphosphate (R11372, EC 4.6.1.17). Catalysed by cyclic pyranopterin monophosphate synthase: moaC (CO701_14860).
3) Precursor Z <=> Molybdopterin. Precursor Z + 2 Thiocarboxy-[sulfur-carrier protein] <=> Molybdopterin + 2 Sulfur-carrier protein (R09395, EC 2.8.1.12). Catalysed by molybdopterin synthase catalytic subunit: CO701_14850.
4) Molybdopterin <=> Adenylated molybdopterin. ATP + Molybdopterin <=> Diphosphate + Adenylated molybdopterin (R09726, EC 2.7.7.75). Catalysed by molybdopterin adenylyltransferase: moaB (CO701_14865); molybdopterin adenylyltransferase: CO701_18360.
5) Adenylated molybdopterin <=> Molybdoenzyme molybdenum cofactor. Adenylated molybdopterin + Molybdate <=> Molybdoenzyme molybdenum cofactor + AMP + H2O (R09735, EC 2.10.1.1). Catalysed by molybdopterin molybdotransferase: CO701_14635.

Adenine ribonucleotide biosynthesis, IMP => ADP,ATP (module M00049, complete in this genome):
1) IMP <=> N6-(1,2-Dicarboxyethyl)-AMP. GTP + IMP + L-Aspartate <=> GDP + Orthophosphate + N6-(1,2-Dicarboxyethyl)-AMP (R01135, EC 6.3.4.4). Catalysed by adenylosuccinate synthase: purA (CO701_19595).
2) N6-(1,2-Dicarboxyethyl)-AMP <=> AMP. N6-(1,2-Dicarboxyethyl)-AMP <=> Fumarate + AMP (R01083, EC 4.3.2.2). Catalysed by adenylosuccinate lyase: CO701_12520.
3) AMP <=> ADP. ATP + AMP <=> 2 ADP (R00127, EC 2.7.4.3). Catalysed by adenylate kinase: CO701_16320.
4) ADP <=> ATP. ATP + NDP <=> ADP + Nucleoside triphosphate (R00331, EC 2.7.4.6). Catalysed by nucleoside-diphosphate kinase: CO701_05310.

CMP-KDO biosynthesis, ribulose-5P => CMP-KDO (module M00063, complete in this genome):
1) D-Ribulose 5-phosphate <=> D-Arabinose 5-phosphate. D-Arabinose 5-phosphate <=> D-Ribulose 5-phosphate (R01530, EC 5.3.1.13). Catalysed by arabinose-5-phosphate isomerase: CO701_00505.
2) D-Arabinose 5-phosphate <=> 3-Deoxy-D-manno-octulosonate 8-phosphate. 3-Deoxy-D-manno-octulosonate 8-phosphate + Orthophosphate <=> Phosphoenolpyruvate + D-Arabinose 5-phosphate + H2O (R03254, EC 2.5.1.55). Catalysed by 2-dehydro-3-deoxyphosphooctonate aldolase (KDO 8-P synthase): CO701_08710.
3) 3-Deoxy-D-manno-octulosonate 8-phosphate <=> 3-Deoxy-D-manno-octulosonate. 3-Deoxy-D-manno-octulosonate 8-phosphate + H2O <=> 3-Deoxy-D-manno-octulosonate + Orthophosphate (R03350, EC 3.1.3.45). Catalysed by 3-deoxy-D-manno-octulosonate 8-phosphate phosphatase (KDO 8-P phosphatase): CO701_00500.
4) 3-Deoxy-D-manno-octulosonate <=> CMP-3-deoxy-D-manno-octulosonate. CTP + 3-Deoxy-D-manno-octulosonate <=> Diphosphate + CMP-3-deoxy-D-manno-octulosonate (R03351, EC 2.7.7.38). Catalysed by 3-deoxy-manno-octulosonate cytidylyltransferase (CMP-KDO synthetase): CO701_14270.

Histidine degradation, histidine => N-formiminoglutamate => glutamate (module M00045, complete in this genome):
1) L-Histidine <=> Urocanate. L-Histidine <=> Urocanate + Ammonia (R01168, EC 4.3.1.3). Catalysed by histidine ammonia-lyase: hutH (CO701_14920).
2) Urocanate <=> 4-Imidazolone-5-propanoate. 4-Imidazolone-5-propanoate <=> Urocanate + H2O (R02914, EC 4.2.1.49). Catalysed by urocanate hydratase: hutU (CO701_14925).
3) 4-Imidazolone-5-propanoate <=> N-Formimino-L-glutamate. 4-Imidazolone-5-propanoate + H2O <=> N-Formimino-L-glutamate (R02288, EC 3.5.2.7). Catalysed by imidazolonepropionase: CO701_14940.
4) N-Formimino-L-glutamate <=> N-Formyl-L-glutamate. Reaction R02286. No gene is listed for this step.
5) N-Formyl-L-glutamate <=> L-Glutamate. Reaction R00525. No gene is listed for this step.
  Alternative to steps 4-5: N-Formimino-L-glutamate <=> L-Glutamate. N-Formimino-L-glutamate + H2O <=> L-Glutamate + Formamide (R02285, EC 3.5.3.8). Catalysed by formiminoglutamase: CO701_14935.

Assimilatory sulfate reduction, sulfate => H2S (module M00176, complete in this genome):
1) Sulfate <=> Adenylyl sulfate. ATP + Sulfate <=> Diphosphate + Adenylyl sulfate (R00529, EC 2.7.7.4). Catalysed by sulfate adenylyltransferase subunit 1: CO701_03570; sulfate adenylyltransferase subunit 2: CO701_03565.
2) Adenylyl sulfate <=> 3'-Phosphoadenylyl sulfate. ATP + Adenylyl sulfate <=> ADP + 3'-Phosphoadenylyl sulfate (R00509, EC 2.7.1.25). Catalysed by adenylylsulfate kinase: cysC (CO701_03575).
3) 3'-Phosphoadenylyl sulfate <=> Sulfite. Thioredoxin + 3'-Phosphoadenylyl sulfate <=> Thioredoxin disulfide + Sulfite + Adenosine 3',5'-bisphosphate (R02021, EC 1.8.4.8). Catalysed by phosphoadenosine phosphosulfate reductase: CO701_03555.
4) Sulfite <=> Hydrogen sulfide. Hydrogen sulfide + 3 NADP+ + 3 H2O <=> Sulfite + 3 NADPH + 3 H+ (R00858, EC 1.8.1.2). Catalysed by sulfite reductase (NADPH) flavoprotein alpha-component: cysJ (CO701_03540); sulfite reductase (NADPH) hemoprotein beta-component: CO701_03545.

Glycine cleavage system (module M00621, complete in this genome):
1) Glycine + Lipoylprotein <=> [Protein]-S8-aminomethyldihydrolipoyllysine + CO2 (R03425, EC 1.4.4.2). Catalysed by glycine cleavage system P protein (glycine dehydrogenase): CO701_02690.
2) [Protein]-S8-aminomethyldihydrolipoyllysine + Tetrahydrofolate <=> Dihydrolipoylprotein + 5,10-Methylenetetrahydrofolate + Ammonia (R04125, EC 2.1.2.10). Catalysed by glycine cleavage system T protein (aminomethyltransferase): gcvT (CO701_02680).
3) Dihydrolipoylprotein <=> Lipoylprotein. Dihydrolipoylprotein + NAD+ <=> Lipoylprotein + NADH + H+ (R03815, EC 1.8.1.4). Catalysed by dihydrolipoyl dehydrogenase: lpdA.
4) From the substrate of step 2: Glycine + Tetrahydrofolate <=> Ammonia + 5,10-Methylenetetrahydrofolate. Glycine + Tetrahydrofolate + NAD+ <=> 5,10-Methylenetetrahydrofolate + Ammonia + CO2 + NADH + H+ (R01221, EC 1.4.1.27). Catalysed by glycine cleavage system P protein (glycine dehydrogenase): CO701_02690; dihydrolipoyl dehydrogenase: lpdA; glycine cleavage system T protein (aminomethyltransferase): gcvT; glycine cleavage system H protein: gcvH (CO701_02685).

Galactose degradation, Leloir pathway, galactose => alpha-D-glucose-1P (module M00632, complete in this genome):
1) D-Galactose <=> alpha-D-Galactose (R10619, EC 5.1.3.3). Catalysed by aldose 1-epimerase: galM (CO701_15015), CO701_21350.
2) alpha-D-Galactose <=> alpha-D-Galactose 1-phosphate. ATP + alpha-D-Galactose <=> ADP + alpha-D-Galactose 1-phosphate (R01092, EC 2.7.1.6). Catalysed by galactokinase: CO701_15010.
3) alpha-D-Galactose 1-phosphate + UDP-glucose <=> UDP-alpha-D-galactose + D-Glucose 1-phosphate. UDP-glucose + alpha-D-Galactose 1-phosphate <=> D-Glucose 1-phosphate + UDP-alpha-D-galactose (R00955, EC 2.7.7.12). Catalysed by UDPglucose--hexose-1-phosphate uridylyltransferase: CO701_15005.
4) UDP-alpha-D-galactose <=> UDP-glucose. UDP-glucose <=> UDP-alpha-D-galactose (R00291, EC 5.1.3.2). Catalysed by UDP-glucose 4-epimerase: galE (CO701_04280), galE (CO701_15000).

Leucine biosynthesis, 2-oxoisovalerate => 2-oxoisocaproate (module M00432, complete in this genome):
1) 3-Methyl-2-oxobutanoic acid + Acetyl-CoA <=> alpha-Isopropylmalate. alpha-Isopropylmalate + CoA <=> Acetyl-CoA + 3-Methyl-2-oxobutanoic acid + H2O (R01213, EC 2.3.3.13). Catalysed by 2-isopropylmalate synthase: CO701_18030.
2) alpha-Isopropylmalate => (2R,3S)-3-Isopropylmalate. alpha-Isopropylmalate <=> 2-Isopropylmaleate + H2O (R03968, EC 4.2.1.33). Catalysed by 3-isopropylmalate/(R)-2-methylmalate dehydratase large subunit: leuC (CO701_18040); 3-isopropylmalate/(R)-2-methylmalate dehydratase small subunit: leuD (CO701_18045). Then: (2R,3S)-3-Isopropylmalate <=> 2-Isopropylmaleate + H2O (R04001, EC 4.2.1.33). Catalysed by 3-isopropylmalate/(R)-2-methylmalate dehydratase large subunit: leuC; 3-isopropylmalate/(R)-2-methylmalate dehydratase small subunit: leuD.
3) (2R,3S)-3-Isopropylmalate <=> 4-Methyl-2-oxopentanoate. (2R,3S)-3-Isopropylmalate + NAD+ <=> (2S)-2-Isopropyl-3-oxosuccinate + NADH + H+ (R04426, EC 1.1.1.85). Catalysed by 3-isopropylmalate dehydrogenase: leuB (CO701_18035). Then: 4-Methyl-2-oxopentanoate + CO2 <=> (2S)-2-Isopropyl-3-oxosuccinate (R01652). Non-enzymatic.

Fatty acid biosynthesis, initiation (module M00082, complete in this genome):
1) Acetyl-CoA <=> Malonyl-CoA. ATP + Acetyl-CoA + HCO3- <=> ADP + Orthophosphate + Malonyl-CoA (R00742, EC 6.4.1.2). Catalysed by acetyl-CoA carboxylase, biotin carboxylase subunit: accC (CO701_00220); acetyl-CoA carboxylase carboxyl transferase subunit alpha: CO701_17505; acetyl-CoA carboxylase carboxyl transferase subunit beta: CO701_06320; acetyl-CoA carboxylase biotin carboxyl carrier protein: accB (CO701_00225).
2) Malonyl-CoA <=> Malonyl-[acyl-carrier protein]. Malonyl-CoA + Acyl-carrier protein <=> CoA + Malonyl-[acyl-carrier protein] (R01626, EC 2.3.1.39). Catalysed by [acyl-carrier-protein] S-malonyltransferase: fabD (CO701_13375).
3) From the substrate of step 1: Acetyl-CoA <=> Acetyl-[acyl-carrier protein]. Reaction R01624. No gene is listed for this step.
4) Acetyl-[acyl-carrier protein] + Malonyl-[acyl-carrier protein] <=> Acetoacetyl-[acp]. Reaction R04355 (CO701_06265, CO701_23330, CO701_13360, CO701_23315), as in step 1 of module M00083.
  Alternative to steps 3-4: Acetyl-CoA + Malonyl-[acyl-carrier protein] <=> Acetoacetyl-[acp]. Acetyl-CoA + Malonyl-[acyl-carrier protein] <=> Acetoacetyl-[acp] + CoA + CO2 (R10707, EC 2.3.1.180). Catalysed by 3-oxoacyl-[acyl-carrier-protein] synthase III: CO701_13380.

Pyruvate oxidation, pyruvate => acetyl-CoA (module M00307, complete in this genome):
1) Pyruvate + Thiamin diphosphate => 2-(alpha-Hydroxyethyl)thiamine diphosphate. Pyruvate + Thiamin diphosphate <=> 2-(alpha-Hydroxyethyl)thiamine diphosphate + CO2 (R00014, EC 1.2.4.1, 2.2.1.6). Catalysed by pyruvate dehydrogenase E1 component: aceE (CO701_17835); acetolactate synthase I/II/III large subunit: CO701_18020, CO701_21895, ilvB; acetolactate synthase I/III small subunit: CO701_18015, CO701_22285; acetolactate synthase II small subunit: CO701_21890.
2) 2-(alpha-Hydroxyethyl)thiamine diphosphate + Enzyme N6-(lipoyl)lysine <=> [Dihydrolipoyllysine-residue acetyltransferase] S-acetyldihydrolipoyllysine + Thiamin diphosphate (R03270, EC 1.2.4.1). Catalysed by pyruvate dehydrogenase E1 component: aceE.
3) [Dihydrolipoyllysine-residue acetyltransferase] S-acetyldihydrolipoyllysine => Acetyl-CoA + Enzyme N6-(dihydrolipoyl)lysine. Acetyl-CoA + Enzyme N6-(dihydrolipoyl)lysine <=> CoA + [Dihydrolipoyllysine-residue acetyltransferase] S-acetyldihydrolipoyllysine (R02569, EC 2.3.1.12). Catalysed by pyruvate dehydrogenase E2 component (dihydrolipoyllysine-residue acetyltransferase): aceF (CO701_17830).
  Alternative to steps 1-3: Pyruvate <=> Acetyl-CoA. Pyruvate + CoA + NAD+ <=> Acetyl-CoA + CO2 + NADH + H+ (R00209, EC 1.2.1.104). Catalysed by pyruvate dehydrogenase E1 component: aceE; dihydrolipoyl dehydrogenase: lpdA; pyruvate dehydrogenase E2 component (dihydrolipoyllysine-residue acetyltransferase): aceF. Alternatively: 2 Reduced ferredoxin + Acetyl-CoA + CO2 + 2 H+ <=> 2 Oxidized ferredoxin + Pyruvate + CoA (R01196, EC 1.2.7.1). Catalysed by pyruvate-ferredoxin/flavodoxin oxidoreductase: nifJ (CO701_09670). Alternatively: Pyruvate + CoA + Oxidized flavodoxin <=> Acetyl-CoA + CO2 + Reduced flavodoxin (R10866, EC 1.2.8.1). Catalysed by pyruvate-ferredoxin/flavodoxin oxidoreductase: nifJ.
4) Enzyme N6-(dihydrolipoyl)lysine <=> Enzyme N6-(lipoyl)lysine. Reaction R07618 (lpdA), as in step 6 of module M00009.

dTDP-L-Rha biosynthesis, Glc-1P => dTDP-L-Rha (module M00793, complete in this genome):
1) D-Glucose 1-phosphate <=> dTDP-glucose. dTTP + D-Glucose 1-phosphate <=> Diphosphate + dTDP-glucose (R02328, EC 2.7.7.24). Catalysed by glucose-1-phosphate thymidylyltransferase: rfbA (CO701_07775), rfbA (CO701_21795).
2) dTDP-glucose <=> dTDP-4-oxo-6-deoxy-D-glucose. dTDP-glucose <=> dTDP-4-oxo-6-deoxy-D-glucose + H2O (R06513, EC 4.2.1.46). Catalysed by dTDP-glucose 4,6-dehydratase: rfbB (CO701_07770), CO701_21800.
3) dTDP-4-oxo-6-deoxy-D-glucose <=> dTDP-4-dehydro-beta-L-rhamnose (R06514, EC 5.1.3.13). Catalysed by dTDP-4-dehydrorhamnose 3,5-epimerase: rfbC (CO701_07785).
4) dTDP-4-dehydro-beta-L-rhamnose <=> dTDP-L-rhamnose. dTDP-L-rhamnose + NADP+ <=> dTDP-4-dehydro-beta-L-rhamnose + NADPH + H+ (R02777, EC 1.1.1.133). Catalysed by dTDP-4-dehydrorhamnose reductase: rfbD (CO701_07780).

Glycogen biosynthesis, glucose-1P => glycogen/starch (module M00854, complete in this genome):
1) D-Glucose 1-phosphate <=> UDP-glucose. UTP + D-Glucose 1-phosphate <=> Diphosphate + UDP-glucose (R00289, EC 2.7.7.9). Catalysed by UTP--glucose-1-phosphate uridylyltransferase: CO701_07755, galU (CO701_08850).
2) UDP-glucose <=> Amylose. Reaction R00292. No gene is listed for this step.
3) From the substrate of step 1: D-Glucose 1-phosphate <=> ADP-glucose. ATP + D-Glucose 1-phosphate <=> Diphosphate + ADP-glucose (R00948, EC 2.7.7.27). Catalysed by glucose-1-phosphate adenylyltransferase: glgC (CO701_23630).
4) ADP-glucose <=> Amylose. ADP-glucose + Amylose <=> ADP + Amylose (R02421, EC 2.4.1.21). Catalysed by starch synthase: CO701_23635.
5) Amylose <=> Starch (R02110, EC 2.4.1.18). Catalysed by 1,4-alpha-glucan branching enzyme: CO701_23620.

Lipoic acid biosynthesis, plants and bacteria, octanoyl-ACP => dihydrolipoyl-E2/H (module M00881, complete in this genome):
1) Octanoyl-[acp] <=> [Lipoyl-carrier protein E2]-N6-octanoyl-L-lysine. Octanoyl-[acp] + Lipoyl-carrier protein E2 <=> [Lipoyl-carrier protein E2]-N6-octanoyl-L-lysine + Acyl-carrier protein (R12427, EC 2.3.1.181). Catalysed by lipoyl(octanoyl) transferase: CO701_15630.
2) [Lipoyl-carrier protein E2]-N6-octanoyl-L-lysine <=> Enzyme N6-(dihydrolipoyl)lysine. [Lipoyl-carrier protein E2]-N6-octanoyl-L-lysine + [Fe-S] cluster scaffold protein carrying a [4Fe-4S]2+ cluster + 2 S-Adenosyl-L-methionine + 2 Reduced [2Fe-2S] ferredoxin + 8 H+ <=> Enzyme N6-(dihydrolipoyl)lysine + [Fe-S] cluster scaffold protein + 2 Hydrogen sulfide + 4 Fe2+ + 2 L-Methionine + 2 5'-Deoxyadenosine + 2 Oxidized [2Fe-2S] ferredoxin (R12423, EC 2.8.1.8). Catalysed by lipoyl synthase: lipA (CO701_15635).
3) From the substrate of step 1: Octanoyl-[acp] <=> [Glycine cleavage system H]-N6-octanoyl-L-lysine. Octanoyl-[acp] + Glycine cleavage system H <=> [Glycine cleavage system H]-N6-octanoyl-L-lysine + Acyl-carrier protein (R12428, EC 2.3.1.181). Catalysed by lipoyl(octanoyl) transferase: CO701_15630.
4) [Glycine cleavage system H]-N6-octanoyl-L-lysine <=> Dihydrolipoylprotein. [Glycine cleavage system H]-N6-octanoyl-L-lysine + [Fe-S] cluster scaffold protein carrying a [4Fe-4S]2+ cluster + 2 S-Adenosyl-L-methionine + 2 Reduced [2Fe-2S] ferredoxin + 8 H+ <=> Dihydrolipoylprotein + [Fe-S] cluster scaffold protein + 2 Hydrogen sulfide + 4 Fe2+ + 2 L-Methionine + 2 5'-Deoxyadenosine + 2 Oxidized [2Fe-2S] ferredoxin (R12424, EC 2.8.1.8). Catalysed by lipoyl synthase: lipA.

Thiamine salvage pathway, HMP/HET => TMP (module M00899, complete in this genome):
1) 5-(2-Hydroxyethyl)-4-methylthiazole <=> 4-Methyl-5-(2-phosphooxyethyl)thiazole. ATP + 5-(2-Hydroxyethyl)-4-methylthiazole <=> ADP + 4-Methyl-5-(2-phosphooxyethyl)thiazole (R04448, EC 2.7.1.50). Catalysed by hydroxyethylthiazole kinase: CO701_07350.
2) New starting compound: 4-Amino-5-hydroxymethyl-2-methylpyrimidine <=> 4-Amino-2-methyl-5-(phosphooxymethyl)pyrimidine. ATP + 4-Amino-5-hydroxymethyl-2-methylpyrimidine <=> ADP + 4-Amino-2-methyl-5-(phosphooxymethyl)pyrimidine (R03471, EC 2.7.1.49). Catalysed by hydroxymethylpyrimidine/phosphomethylpyrimidine kinase: thiD.
3) 4-Amino-2-methyl-5-(phosphooxymethyl)pyrimidine <=> 4-Amino-5-hydroxymethyl-2-methylpyrimidine diphosphate. Reaction R04509 (thiD), as in step 7 of module M00127.
4) 4-Amino-5-hydroxymethyl-2-methylpyrimidine diphosphate + 4-Methyl-5-(2-phosphooxyethyl)thiazole <=> Thiamin monophosphate. 4-Amino-5-hydroxymethyl-2-methylpyrimidine diphosphate + 4-Methyl-5-(2-phosphooxyethyl)thiazole <=> Diphosphate + Thiamin monophosphate (R03223, EC 2.5.1.3). Catalysed by thiamine-phosphate pyrophosphorylase: CO701_20720.

dTDP-D-Fuc4NAc biosynthesis, Glc-1P => dTDP-D-Fuc4NAc (module M01025, complete in this genome):
1) D-Glucose 1-phosphate <=> dTDP-glucose. Reaction R02328 (rfbA), as in step 1 of module M00793.
2) dTDP-glucose <=> dTDP-4-oxo-6-deoxy-D-glucose. Reaction R06513 (rfbB, CO701_21800), as in step 2 of module M00793.
3) dTDP-4-oxo-6-deoxy-D-glucose <=> dTDP-4-amino-4,6-dideoxy-D-galactose. dTDP-4-amino-4,6-dideoxy-D-galactose + 2-Oxoglutarate <=> dTDP-4-oxo-6-deoxy-D-glucose + L-Glutamate (R04438, EC 2.6.1.59). Catalysed by dTDP-4-amino-4,6-dideoxygalactose transaminase: CO701_21785.
4) dTDP-4-amino-4,6-dideoxy-D-galactose <=> dTDP-4-acetamido-4,6-dideoxy-alpha-D-galactose. Acetyl-CoA + dTDP-4-amino-4,6-dideoxy-D-galactose <=> CoA + dTDP-4-acetamido-4,6-dideoxy-alpha-D-galactose (R10142, EC 2.3.1.210). Catalysed by dTDP-4-amino-4,6-dideoxy-D-galactose acyltransferase: CO701_21790.

Serine biosynthesis, glycerate-3P => serine (module M00020, complete in this genome):
1) 3-Phospho-D-glycerate <=> 3-Phosphonooxypyruvate. 3-Phospho-D-glycerate + NAD+ <=> 3-Phosphonooxypyruvate + NADH + H+ (R01513, EC 1.1.1.95). Catalysed by D-3-phosphoglycerate dehydrogenase / 2-oxoglutarate reductase: CO701_02635.
2) 3-Phosphonooxypyruvate <=> O-Phospho-L-serine. O-Phospho-L-serine + 2-Oxoglutarate <=> 3-Phosphonooxypyruvate + L-Glutamate (R04173, EC 2.6.1.52). Catalysed by phosphoserine aminotransferase: CO701_14320.
3) O-Phospho-L-serine <=> L-Serine. O-Phospho-L-serine + H2O <=> L-Serine + Orthophosphate (R00582, EC 3.1.3.3). Catalysed by phosphoserine phosphatase: serB (CO701_18480).

Phenylalanine biosynthesis, chorismate => phenylpyruvate => phenylalanine (module M00024, complete in this genome):
1) Chorismate <=> Prephenate (R01715, EC 5.4.99.5). Catalysed by chorismate mutase / prephenate dehydratase: CO701_04845; chorismate mutase / prephenate dehydrogenase: tyrA (CO701_04840).
2) Prephenate <=> Phenylpyruvate. Prephenate <=> Phenylpyruvate + H2O + CO2 (R01373, EC 4.2.1.51). Catalysed by chorismate mutase / prephenate dehydratase: CO701_04845.
3) Phenylpyruvate <=> L-Phenylalanine. L-Phenylalanine + 2-Oxoglutarate <=> Phenylpyruvate + L-Glutamate (R00694, EC 2.6.1.1, 2.6.1.57, 2.6.1.9). Catalysed by aspartate aminotransferase: CO701_14215; histidinol-phosphate aminotransferase: CO701_07870; aromatic-amino-acid transaminase: CO701_20360.

Tyrosine biosynthesis, chorismate => HPP => tyrosine (module M00025, complete in this genome):
1) Chorismate <=> Prephenate. Reaction R01715 (CO701_04845, tyrA), as in step 1 of module M00024.
2) Prephenate <=> 3-(4-Hydroxyphenyl)pyruvate. Prephenate + NAD+ <=> 3-(4-Hydroxyphenyl)pyruvate + CO2 + NADH + H+ (R01728, EC 1.3.1.12). Catalysed by chorismate mutase / prephenate dehydrogenase: tyrA.
3) 3-(4-Hydroxyphenyl)pyruvate <=> L-Tyrosine. L-Tyrosine + 2-Oxoglutarate <=> 3-(4-Hydroxyphenyl)pyruvate + L-Glutamate (R00734, EC 2.6.1.1, 2.6.1.57, 2.6.1.9). Catalysed by aspartate aminotransferase: CO701_14215; histidinol-phosphate aminotransferase: CO701_07870; aromatic-amino-acid transaminase: CO701_20360.

Proline biosynthesis, glutamate => proline (module M00015, complete in this genome):
1) L-Glutamate <=> L-Glutamyl 5-phosphate. ATP + L-Glutamate <=> ADP + L-Glutamyl 5-phosphate (R00239, EC 2.7.2.11). Catalysed by glutamate 5-kinase: CO701_17270.
2) L-Glutamyl 5-phosphate <=> L-Glutamate 5-semialdehyde. L-Glutamate 5-semialdehyde + Orthophosphate + NADP+ <=> L-Glutamyl 5-phosphate + NADPH + H+ (R03313, EC 1.2.1.41). Catalysed by glutamate-5-semialdehyde dehydrogenase: proA (CO701_17265).
3) L-Glutamate 5-semialdehyde <=> (S)-1-Pyrroline-5-carboxylate. L-Glutamate 5-semialdehyde <=> (S)-1-Pyrroline-5-carboxylate + H2O (R03314). Non-enzymatic.
4) (S)-1-Pyrroline-5-carboxylate <=> L-Proline. L-Proline + NADP+ <=> (S)-1-Pyrroline-5-carboxylate + NADPH + H+ (R01251, EC 1.5.1.2). Catalysed by pyrroline-5-carboxylate reductase: CO701_16815.
